One subsystem of AGORA2 Escherichia coli FRIK1985, a genome-scale metabolic model of Escherichia coli FRIK1985, version 2.01: 205 reactions and 79 genes (part 1 of 2).

reaction | equation | compartment | EC | gene rule | PMID
2-Acyl-1-(1-alkenyl)-sn-glycero-3-phosphate hydrolase | 2-Acyl-1-(1-Alkenyl)-Sn-Glycero-3-Phosphate + H2O <=> 1-Alkenyl-2-acylglycerol + 2 H+ + phosphate | cytosol | - | WP_001302045.1 | -
CDPcholine:1-alkenyl-2-acylglycerol cholinephosphotransferase | 1-Alkenyl-2-acylglycerol + CDPcholine <=> Choline plasmalogen + CMP + H+ | cytosol | - | WP_001295633.1 | -
Acetyl-CoA:1-alkyl-sn-glycero-3-phosphate 2-O-acetyltransferase | 1-alkyl-sn-glycerol 3-phosphate(1-) + Acetyl-CoA + H+ <=> 2-Acetyl-1-alkyl-sn-glycero-3-phosphate + CoA | cytosol | - | ECFRIK1985_RS13985 or WP_000989419.1 | -
14-methyl-hexa-decanoyl-ACP[acyl-carrier-protein] transferase | 14-methyl-hexa-decanoyl-ACP + CoA <=> acyl carrier protein + fa12coa,Anteiso-C17:0 CoA Anteisoheptadecanoyl-CoA | cytosol | 2.3.1.180 | ECFRIK1985_RS07955 or ECFRIK1985_RS08900 or ECFRIK1985_RS31460 | -
2-methylbutanoyl-CoA[acyl-carrier-protein] transferase | 2-methylbutanoyl-CoA(4-) + acyl carrier protein <=> 2-methylbutanoyl-ACP,2-methylbutyryl-ACP + CoA | cytosol | 2.3.1.180 | ECFRIK1985_RS31460 or ECFRIK1985_RS08900 or ECFRIK1985_RS07955 | -
12-methyl-tetra-decanoyl-ACP[acyl-carrier-protein] transferase | 12-methyl-tetra-decanoyl-ACP + CoA <=> acyl carrier protein + fa4coa,Anteiso-C15:0 CoA Anteisopentadecanoyl-CoA | cytosol | 2.3.1.180 | ECFRIK1985_RS07955 or ECFRIK1985_RS08900 or ECFRIK1985_RS31460 | -
2-methylpropionyl-CoA[acyl-carrier-protein] transferase | acyl carrier protein + isobutyryl-CoA(4-) <=> 2-methylpropionyl-ACP,isobutyryl-ACP + CoA | cytosol | 2.3.1.180 | ECFRIK1985_RS31460 or ECFRIK1985_RS08900 or ECFRIK1985_RS07955 | -
14-methyl-pentadecanoyl-ACP[acyl-carrier-protein] transferase | 14-methyl-pentadecanoyl-ACP + CoA <=> acyl carrier protein + fa6coa,Iso-C16:0 CoA Isohexadecanoyl-CoA | cytosol | 2.3.1.180 | ECFRIK1985_RS31460 or ECFRIK1985_RS08900 or ECFRIK1985_RS07955 | -
15-methyl-hexa-decanoyl-ACP[acyl-carrier-protein] transferase | 15-methyl-hexa-decanoyl-ACP + CoA <=> acyl carrier protein + fa11coa, Iso-C17:0 CoA Isoheptadecanoyl-CoA | cytosol | 2.3.1.180 | ECFRIK1985_RS08900 or ECFRIK1985_RS31460 or ECFRIK1985_RS07955 | -
13-methyl-tetra-decanoyl-ACP[acyl-carrier-protein] transferase | 13-methyl-tetra-decanoyl-ACP + CoA <=> acyl carrier protein + fa3coa,Iso-C15:0 CoA Isopentadecanoyl-CoA | cytosol | 2.3.1.180 | ECFRIK1985_RS31460 or ECFRIK1985_RS08900 or ECFRIK1985_RS07955 | -
12-methyl-tridecanoyl-ACP[acyl-carrier-protein] transferase | 12-methyl-tridecanoyl-ACP + CoA <=> acyl carrier protein + fa1coa,Iso-C14:0 CoA Isotetradecanoyl-CoA | cytosol | 2.3.1.180 | ECFRIK1985_RS07955 or ECFRIK1985_RS08900 or ECFRIK1985_RS31460 | -
3-methylbutanoyl-CoA[acyl-carrier-protein] transferase | acyl carrier protein + Isovaleryl-CoA <=> 3-methylbutanoyl-ACP,isovaleryl-ACP + CoA | cytosol | 2.3.1.180 | ECFRIK1985_RS07955 or ECFRIK1985_RS31460 or ECFRIK1985_RS08900 | -
hexadecanoyl-ACP[acyl-carrier-protein] transferase | CoA + Palmitoyl-ACP (n-C16:0ACP) <=> acyl carrier protein + Palmitoyl-CoA (n-C16:0CoA) | cytosol | 2.3.1.180 | ECFRIK1985_RS07955 or ECFRIK1985_RS08900 or ECFRIK1985_RS31460 | -
stearyl-ACP[acyl-carrier-protein] transferase | CoA + Octadecanoyl-ACP (n-C18:0ACP) <=> acyl carrier protein + Stearoyl-CoA (n-C18:0CoA) | cytosol | 2.3.1.180 | ECFRIK1985_RS31460 or ECFRIK1985_RS08900 or ECFRIK1985_RS07955 | -
tetradecanoyl-ACP[acyl-carrier-protein] transferase | CoA + Myristoyl-ACP (n-C14:0ACP) <=> acyl carrier protein + Tetradecanoyl-CoA (n-C14:0CoA) | cytosol | 2.3.1.180 | ECFRIK1985_RS08900 or ECFRIK1985_RS31460 or ECFRIK1985_RS07955 | -
myristoyl-1-acylglycerol-3-phosphate O-acyltransferase | 1-tetradecanoyl-sn-glycerol 3-phosphate + Tetradecanoyl-CoA (n-C14:0CoA) => CoA + 1,2-ditetradecanoyl-sn-glycerol 3-phosphate | cytosol | 2.3.1.51 | WP_001412666.1 or WP_000965712.1 or ECFRIK1985_RS22270 | -
CDP-diacylglycerol synthetase (n-C14:0) | CTP + H+ + 1,2-ditetradecanoyl-sn-glycerol 3-phosphate => CDP-1,2-ditetradecanoylglycerol + Diphosphate | cytosol | 2.7.7.41 | WP_000890958.1 or ECFRIK1985_RS11710 or WP_000922446.1 or ECFRIK1985_RS02045 | -
CDP-Diacylglycerol pyrophostatase (n-C14:0) | CDP-1,2-ditetradecanoylglycerol + H2O => CMP + 2 H+ + 1,2-ditetradecanoyl-sn-glycerol 3-phosphate | cytosol | 3.6.1.26 | WP_000708998.1 or ECFRIK1985_RS27345 | -
Phosphatidylglycerol synthase (n-C14:0) | CDP-1,2-ditetradecanoylglycerol + Glycerol 3-phosphate => CMP + H+ + Phosphatidylglycerophosphate (ditetradecanoyl, n-C14:0) | cytosol | 2.7.8.5 | ECFRIK1985_RS11705 or ECFRIK1985_RS15020 or WP_001160187.1 | -
phosphatidylglycerol phosphate phosphatase (n-C14:0) | H2O + Phosphatidylglycerophosphate (ditetradecanoyl, n-C14:0) => Phosphatidylglycerol (ditetradecanoyl, n-C14:0) + phosphate | cytosol | 3.1.3.27 | (ECFRIK1985_RS03720 or WP_000154043.1) or (WP_001256538.1 or ECFRIK1985_RS11085) | -
myristoyl-cardiolipin synthase | 2 Phosphatidylglycerol (ditetradecanoyl, n-C14:0) <=> cardiolipin (tetratetradecanoyl, n-C14:0) + Glycerol | cytosol | 2.7.8.- | ECFRIK1985_RS10410 or ECFRIK1985_RS05895 | -
palmitoyl-cardiolipin synthase | 2 Phosphatidylglycerol (dihexadecanoyl, n-C16:0) <=> cardiolipin (tetrahexadecanoyl, n-C16:0) + Glycerol | cytosol | 2.7.8.- | ECFRIK1985_RS10410 or ECFRIK1985_RS05895 | -
stearoyl-cardiolipin synthase | 2 Phosphatidylglycerol (dioctadecanoyl, n-C18:0) <=> cardiolipin (tetraoctadecanoyl, n-C18:0) + Glycerol | cytosol | 2.7.8.- | ECFRIK1985_RS10410 or ECFRIK1985_RS05895 | -
anteisopentadecanoyl-cardiolipin synthase | 2 Phosphatidylglycerol (12-methyl-tetradecanoyl, anteiso-C15) <=> cardiolipin (12-methyl-tetradecanoyl, anteiso-C15) + Glycerol | cytosol | 2.7.8.- | ECFRIK1985_RS10410 or ECFRIK1985_RS05895 | -
anteisoheptadecanoyl-cardiolipin synthase | 2 Phosphatidylglycerol (14-methyl-hexadecanoyl, anteiso-C17) <=> cardiolipin (14-methyl-hexadecanoyl, anteiso-C17) + Glycerol | cytosol | 2.7.8.- | ECFRIK1985_RS10410 or ECFRIK1985_RS05895 | -
isotetradecanoyl-cardiolipin synthase | 2 Phosphatidylglycerol (12-methyltridecanoyl, iso-C14) <=> cardiolipin (12-methyl-tridecanoyl, iso-C14) + Glycerol | cytosol | 2.7.8.- | ECFRIK1985_RS05895 or ECFRIK1985_RS10410 | -
isopentadecanoyl-cardiolipin synthase | 2 Phosphatidylglycerol (13-methyltetradecanoyl, iso-C15) <=> cardiolipin (13-methyl-tetradecanoyl, iso-C15) + Glycerol | cytosol | 2.7.8.- | ECFRIK1985_RS05895 or ECFRIK1985_RS10410 | -
isohexadecanoyl-cardiolipin synthase | 2 Phosphatidylglycerol (14-methylpentadecanoyl, iso-C16) <=> cardiolipin (14-methyl-pentadecanoyl, iso-C16) + Glycerol | cytosol | 2.7.8.- | ECFRIK1985_RS05895 or ECFRIK1985_RS10410 | -
isoheptadecanoyl-cardiolipin synthase | 2 Phosphatidylglycerol (15-methyl-hexadecanoyl, iso-C17) <=> cardiolipin (15-methyl-hexadecanoyl, iso-C17) + Glycerol | cytosol | 2.7.8.- | ECFRIK1985_RS10410 or ECFRIK1985_RS05895 | -
Glycerol dehydrogenase | Glycerol + NAD+ => glycerone + H+ + NADH | cytosol | 1.1.1.6 | (ECFRIK1985_RS27530 or WP_000374012.1 or ECFRIK1985_RS04605) or (ECFRIK1985_RS04605 or WP_000374012.1 or ECFRIK1985_RS27530) | -
Glycerol Kinase | ATP + Glycerol => ADP + Glycerol 3-phosphate + H+ | cytosol | 2.7.1.30 | ECFRIK1985_RS27385 or WP_000136788.1 | -
glycerol-3-phosphate acyltransferase (C12:0) | Dodecanoyl-ACP (n-C12:0ACP) + Glycerol 3-phosphate => 1-acyl-sn-glycerol 3-phosphate(2-) + acyl carrier protein | cytosol | 2.3.1.15 | (WP_001272796.1 or ECFRIK1985_RS28035) or (ECFRIK1985_RS22480 and ECFRIK1985_RS08890) | -
1-tetradecanoyl-sn-glycerol 3-phosphate O-acyltransferase (n-C12:0) | 1-acyl-sn-glycerol 3-phosphate(2-) + Dodecanoyl-ACP (n-C12:0ACP) => acyl carrier protein + 1,2-didodecanoyl-sn-glycerol 3-phosphate | cytosol | 2.3.1.51 | ECFRIK1985_RS22270 or WP_000965712.1 or WP_001412666.1 | -
CDP-diacylglycerol synthetase (n-C12:0) | CTP + H+ + 1,2-didodecanoyl-sn-glycerol 3-phosphate => CDP-1,2-didodecanoylglycerol + Diphosphate | cytosol | 2.7.7.41 | WP_000890958.1 or ECFRIK1985_RS02045 or WP_000922446.1 or ECFRIK1985_RS11710 | -
CDP-Diacylglycerol pyrophostatase (n-C12:0) | CDP-1,2-didodecanoylglycerol + H2O => CMP + 2 H+ + 1,2-didodecanoyl-sn-glycerol 3-phosphate | cytosol | 3.6.1.26 | ECFRIK1985_RS27345 or WP_000708998.1 | -
Phosphatidylglycerol synthase (n-C12:0) | CDP-1,2-didodecanoylglycerol + Glycerol 3-phosphate => CMP + H+ + Phosphatidylglycerophosphate (didodecanoyl, n-C12:0) | cytosol | 2.7.8.5 | ECFRIK1985_RS11705 or ECFRIK1985_RS15020 or WP_001160187.1 | -
phosphatidylglycerol phosphate phosphatase (n-C14:0) | H2O + Phosphatidylglycerophosphate (didodecanoyl, n-C12:0) => Phosphatidylglycerol (didodecanoyl, n-C12:0) + phosphate | cytosol | 3.1.3.27 | (WP_000154043.1 or ECFRIK1985_RS03720) or (ECFRIK1985_RS11085 or WP_001256538.1) | -
Phosphatidylserine syntase (n-C12:0) | CDP-1,2-didodecanoylglycerol + L-serine => CMP + H+ + phosphatidylserine (didodecanoyl, n-C12:0) | cytosol | 2.7.8.8 | ECFRIK1985_RS19915 | -
Phosphatidylserine decarboxylase (n-C12:0) | H+ + phosphatidylserine (didodecanoyl, n-C12:0) => CO2 + phosphatidylethanolamine (didodecanoyl, n-C12:0) | cytosol | 4.1.1.65 | ECFRIK1985_RS28740 | -
Lysophospholipase L1 (2-acylglycerophosphotidate, n-C12:0) | 1-acyl-sn-glycerol 3-phosphate(2-) + H2O => laurate + Glycerol 3-phosphate + H+ | cytosol | 3.1.1.5 | ECFRIK1985_RS26855 or WP_000487652.1 | -
glycerol-3-phosphate acyltransferase (C14:0) | Glycerol 3-phosphate + Myristoyl-ACP (n-C14:0ACP) => 1-tetradecanoyl-sn-glycerol 3-phosphate + acyl carrier protein | cytosol | 2.3.1.15 | (ECFRIK1985_RS28035 or WP_001272796.1) or (ECFRIK1985_RS08890 and ECFRIK1985_RS22480) | -
1-tetradecanoyl-sn-glycerol 3-phosphate O-acyltransferase (n-C14:0) | 1-tetradecanoyl-sn-glycerol 3-phosphate + Myristoyl-ACP (n-C14:0ACP) => acyl carrier protein + 1,2-ditetradecanoyl-sn-glycerol 3-phosphate | cytosol | 2.3.1.51 | ECFRIK1985_RS22270 or WP_001412666.1 or WP_000965712.1 | -
Lysophospholipase L1 (2-acylglycerophosphotidate, n-C14:0) | 1-tetradecanoyl-sn-glycerol 3-phosphate + H2O => Glycerol 3-phosphate + H+ + tetradecanoate (n-C14:0) | cytosol | 3.1.1.5 | WP_000487652.1 or ECFRIK1985_RS26855 | -
glycerol-3-phosphate acyltransferase (C14:1) | Glycerol 3-phosphate + cis-tetradec-7-enoyl-[acyl-carrier protein] (n-C14:1) => 1-tetradec-7-enoyl-sn-glycerol 3-phosphate + acyl carrier protein | cytosol | 2.3.1.15 | (WP_001272796.1 or ECFRIK1985_RS28035) or (ECFRIK1985_RS22480 and ECFRIK1985_RS08890) | -
1-tetradec-7-enoyl-sn-glycerol 3-phosphate O-acyltransferase (n-C14:1) | 1-tetradec-7-enoyl-sn-glycerol 3-phosphate + cis-tetradec-7-enoyl-[acyl-carrier protein] (n-C14:1) => acyl carrier protein + 1,2-ditetradec-7-enoyl-sn-glycerol 3-phosphate | cytosol | 2.3.1.51 | WP_000965712.1 or WP_001412666.1 or ECFRIK1985_RS22270 | -
CDP-diacylglycerol synthetase (n-C14:1) | CTP + H+ + 1,2-ditetradec-7-enoyl-sn-glycerol 3-phosphate => CDP-1,2-ditetradec-7-enoylglycerol + Diphosphate | cytosol | 2.7.7.41 | WP_000890958.1 or ECFRIK1985_RS02045 or WP_000922446.1 or ECFRIK1985_RS11710 | -
CDP-Diacylglycerol pyrophostatase (n-C14:1) | CDP-1,2-ditetradec-7-enoylglycerol + H2O => CMP + 2 H+ + 1,2-ditetradec-7-enoyl-sn-glycerol 3-phosphate | cytosol | 3.6.1.26 | WP_000708998.1 or ECFRIK1985_RS27345 | -
Phosphatidylglycerol synthase (n-C14:1) | CDP-1,2-ditetradec-7-enoylglycerol + Glycerol 3-phosphate => CMP + H+ + Phosphatidylglycerophosphate (ditetradec-7-enoyl, n-C14:1) | cytosol | 2.7.8.5 | WP_001160187.1 or ECFRIK1985_RS11705 or ECFRIK1985_RS15020 | -
phosphatidylglycerol phosphate phosphatase (n-C14:1) | H2O + Phosphatidylglycerophosphate (ditetradec-7-enoyl, n-C14:1) => Phosphatidylglycerol (ditetradec-7-enoyl, n-C14:1) + phosphate | cytosol | 3.1.3.27 | (WP_000154043.1 or ECFRIK1985_RS03720) or (WP_001256538.1 or ECFRIK1985_RS11085) | -
Phosphatidylserine syntase (n-C14:1) | CDP-1,2-ditetradec-7-enoylglycerol + L-serine => CMP + H+ + phosphatidylserine (ditetradec-7-enoyl, n-C14:1) | cytosol | 2.7.8.8 | ECFRIK1985_RS19915 | -
Phosphatidylserine decarboxylase (n-C14:1) | H+ + phosphatidylserine (ditetradec-7-enoyl, n-C14:1) => CO2 + phosphatidylethanolamine (ditetradec-7-enoyl, n-C14:1) | cytosol | 4.1.1.65 | ECFRIK1985_RS28740 | -
Lysophospholipase L1 (2-acylglycerophosphotidate, n-C14:1) | 1-tetradec-7-enoyl-sn-glycerol 3-phosphate + H2O => Glycerol 3-phosphate + H+ + tetradecenoate (n-C14:1) | cytosol | 3.1.1.5 | ECFRIK1985_RS26855 or WP_000487652.1 | -
glycerol-3-phosphate acyltransferase (C16:0) | Glycerol 3-phosphate + Palmitoyl-ACP (n-C16:0ACP) => 1-hexadecanoyl-sn-glycerol 3-phosphate + acyl carrier protein | cytosol | 2.3.1.15 | (ECFRIK1985_RS28035 or WP_001272796.1) or (ECFRIK1985_RS08890 and ECFRIK1985_RS22480) | -
palmitoyl-1-acylglycerol-3-phosphate O-acyltransferase | 1-hexadecanoyl-sn-glycerol 3-phosphate + Palmitoyl-CoA (n-C16:0CoA) => CoA + 1,2-dihexadecanoyl-sn-glycerol 3-phosphate | cytosol | 2.3.1.51 | ECFRIK1985_RS22270 or WP_000965712.1 or WP_001412666.1 | -
CDP-diacylglycerol synthetase (n-C16:0) | CTP + H+ + 1,2-dihexadecanoyl-sn-glycerol 3-phosphate => CDP-1,2-dihexadecanoylglycerol + Diphosphate | cytosol | 2.7.7.41 | WP_000922446.1 or ECFRIK1985_RS11710 or ECFRIK1985_RS02045 or WP_000890958.1 | -
CDP-Diacylglycerol pyrophostatase (n-C16:0) | CDP-1,2-dihexadecanoylglycerol + H2O => CMP + 2 H+ + 1,2-dihexadecanoyl-sn-glycerol 3-phosphate | cytosol | 3.6.1.26 | ECFRIK1985_RS27345 or WP_000708998.1 | -
Phosphatidylglycerol synthase (n-C16:0) | CDP-1,2-dihexadecanoylglycerol + Glycerol 3-phosphate => CMP + H+ + Phosphatidylglycerophosphate (dihexadecanoyl, n-C16:0) | cytosol | 2.7.8.5 | WP_001160187.1 or ECFRIK1985_RS11705 or ECFRIK1985_RS15020 | -
phosphatidylglycerol phosphate phosphatase (n-C16:0) | H2O + Phosphatidylglycerophosphate (dihexadecanoyl, n-C16:0) => Phosphatidylglycerol (dihexadecanoyl, n-C16:0) + phosphate | cytosol | 3.1.3.27 | (ECFRIK1985_RS03720 or WP_000154043.1) or (WP_001256538.1 or ECFRIK1985_RS11085) | -
Phosphatidylserine syntase (n-C16:0) | CDP-1,2-dihexadecanoylglycerol + L-serine => CMP + H+ + phosphatidylserine (dihexadecanoyl, n-C16:0) | cytosol | 2.7.8.8 | ECFRIK1985_RS19915 | -
Phosphatidylserine decarboxylase (n-C16:0) | H+ + phosphatidylserine (dihexadecanoyl, n-C16:0) => CO2 + phosphatidylethanolamine (dihexadecanoyl, n-C16:0) | cytosol | 4.1.1.65 | ECFRIK1985_RS28740 | -
1-hexadecanoyl-sn-glycerol 3-phosphate O-acyltransferase (n-C16:0) | 1-hexadecanoyl-sn-glycerol 3-phosphate + Palmitoyl-ACP (n-C16:0ACP) => acyl carrier protein + 1,2-dihexadecanoyl-sn-glycerol 3-phosphate | cytosol | 2.3.1.51 | WP_000965712.1 or WP_001412666.1 or ECFRIK1985_RS22270 | -
Lysophospholipase L1 (2-acylglycerophosphotidate, n-C16:0) | 1-hexadecanoyl-sn-glycerol 3-phosphate + H2O => Glycerol 3-phosphate + H+ + Hexadecanoate (n-C16:0) | cytosol | 3.1.1.5 | WP_000487652.1 or ECFRIK1985_RS26855 | -
glycerol-3-phosphate acyltransferase (C16:1) | Glycerol 3-phosphate + cis-hexadec-9-enoyl-[acyl-carrier protein] (n-C16:1) => 1-hexadec-9-enoyl-sn-glycerol 3-phosphate + acyl carrier protein | cytosol | 2.3.1.15 | (WP_001272796.1 or ECFRIK1985_RS28035) or (ECFRIK1985_RS08890 and ECFRIK1985_RS22480) | -
1-hexadec-7-enoyl-sn-glycerol 3-phosphate O-acyltransferase (n-C16:1) | 1-hexadec-9-enoyl-sn-glycerol 3-phosphate + cis-hexadec-9-enoyl-[acyl-carrier protein] (n-C16:1) => acyl carrier protein + 1,2-dihexadec-9-enoyl-sn-glycerol 3-phosphate | cytosol | 2.3.1.51 | ECFRIK1985_RS22270 or WP_001412666.1 or WP_000965712.1 | -
CDP-diacylglycerol synthetase (n-C16:1) | CTP + H+ + 1,2-dihexadec-9-enoyl-sn-glycerol 3-phosphate => CDP-1,2-dihexadec-9-enoylglycerol + Diphosphate | cytosol | 2.7.7.41 | ECFRIK1985_RS11710 or WP_000922446.1 or ECFRIK1985_RS02045 or WP_000890958.1 | -
CDP-Diacylglycerol pyrophostatase (n-C16:1) | CDP-1,2-dihexadec-9-enoylglycerol + H2O => CMP + 2 H+ + 1,2-dihexadec-9-enoyl-sn-glycerol 3-phosphate | cytosol | 3.6.1.26 | WP_000708998.1 or ECFRIK1985_RS27345 | -
Phosphatidylglycerol synthase (n-C16:1) | CDP-1,2-dihexadec-9-enoylglycerol + Glycerol 3-phosphate => CMP + H+ + Phosphatidylglycerophosphate (dihexadec-9-enoyl, n-C16:1) | cytosol | 2.7.8.5 | ECFRIK1985_RS15020 or ECFRIK1985_RS11705 or WP_001160187.1 | -
phosphatidylglycerol phosphate phosphatase (n-C16:1) | H2O + Phosphatidylglycerophosphate (dihexadec-9-enoyl, n-C16:1) => Phosphatidylglycerol (dihexadec-9-enoyl, n-C16:1) + phosphate | cytosol | 3.1.3.27 | (WP_000154043.1 or ECFRIK1985_RS03720) or (ECFRIK1985_RS11085 or WP_001256538.1) | -
Phosphatidylserine syntase (n-C16:1) | CDP-1,2-dihexadec-9-enoylglycerol + L-serine => CMP + H+ + phosphatidylserine (dihexadec-9-enoyl, n-C16:1) | cytosol | 2.7.8.8 | ECFRIK1985_RS19915 | -
Phosphatidylserine decarboxylase (n-C16:1) | H+ + phosphatidylserine (dihexadec-9-enoyl, n-C16:1) => CO2 + phosphatidylethanolamine (dihexadec-9enoyl, n-C16:1) | cytosol | 4.1.1.65 | ECFRIK1985_RS28740 | -
Lysophospholipase L1 (2-acylglycerophosphotidate, n-C16:1) | 1-hexadec-9-enoyl-sn-glycerol 3-phosphate + H2O => Glycerol 3-phosphate + H+ + Hexadecenoate (n-C16:1) | cytosol | 3.1.1.5 | ECFRIK1985_RS26855 or WP_000487652.1 | -
glycerol-3-phosphate acyltransferase (C18:0) | Glycerol 3-phosphate + Octadecanoyl-ACP (n-C18:0ACP) => 1-octadecanoyl-sn-glycerol 3-phosphate + acyl carrier protein | cytosol | 2.3.1.15 | (ECFRIK1985_RS28035 or WP_001272796.1) or (ECFRIK1985_RS08890 and ECFRIK1985_RS22480) | -
stearoyl-1-acylglycerol-3-phosphate O-acyltransferase | 1-octadecanoyl-sn-glycerol 3-phosphate + Stearoyl-CoA (n-C18:0CoA) => CoA + 1,2-dioctadecanoyl-sn-glycerol 3-phosphate | cytosol | 2.3.1.51 | WP_000965712.1 or WP_001412666.1 or ECFRIK1985_RS22270 | -
CDP-diacylglycerol synthetase (n-C18:0) | CTP + H+ + 1,2-dioctadecanoyl-sn-glycerol 3-phosphate => CDP-1,2-dioctadecanoylglycerol + Diphosphate | cytosol | 2.7.7.41 | WP_000890958.1 or WP_000922446.1 or ECFRIK1985_RS11710 or ECFRIK1985_RS02045 | -
CDP-Diacylglycerol pyrophostatase (n-C18:0) | CDP-1,2-dioctadecanoylglycerol + H2O => CMP + 2 H+ + 1,2-dioctadecanoyl-sn-glycerol 3-phosphate | cytosol | 3.6.1.26 | ECFRIK1985_RS27345 or WP_000708998.1 | -
Phosphatidylglycerol synthase (n-C18:0) | CDP-1,2-dioctadecanoylglycerol + Glycerol 3-phosphate => CMP + H+ + Phosphatidylglycerophosphate (dioctadecanoyl, n-C18:0) | cytosol | 2.7.8.5 | WP_001160187.1 or ECFRIK1985_RS15020 or ECFRIK1985_RS11705 | -
phosphatidylglycerol phosphate phosphatase (n-C18:0) | H2O + Phosphatidylglycerophosphate (dioctadecanoyl, n-C18:0) => Phosphatidylglycerol (dioctadecanoyl, n-C18:0) + phosphate | cytosol | 3.1.3.27 | (WP_000154043.1 or ECFRIK1985_RS03720) or (WP_001256538.1 or ECFRIK1985_RS11085) | -
Phosphatidylserine syntase (n-C18:0) | CDP-1,2-dioctadecanoylglycerol + L-serine => CMP + H+ + phosphatidylserine (dioctadecanoyl, n-C18:0) | cytosol | 2.7.8.8 | ECFRIK1985_RS19915 | -
Phosphatidylserine decarboxylase (n-C18:0) | H+ + phosphatidylserine (dioctadecanoyl, n-C18:0) => CO2 + phosphatidylethanolamine (dioctadecanoyl, n-C18:0) | cytosol | 4.1.1.65 | ECFRIK1985_RS28740 | -
1-octadecanoyl-sn-glycerol 3-phosphate O-acyltransferase (n-C18:0) | 1-octadecanoyl-sn-glycerol 3-phosphate + Octadecanoyl-ACP (n-C18:0ACP) => acyl carrier protein + 1,2-dioctadecanoyl-sn-glycerol 3-phosphate | cytosol | 2.3.1.51 | ECFRIK1985_RS22270 or WP_000965712.1 or WP_001412666.1 | -
Lysophospholipase L1 (2-acylglycerophosphotidate, n-C18:0) | 1-octadecanoyl-sn-glycerol 3-phosphate + H2O => Glycerol 3-phosphate + H+ + octadecanoate (n-C18:0) | cytosol | 3.1.1.5 | ECFRIK1985_RS26855 or WP_000487652.1 | -
glycerol-3-phosphate acyltransferase (C18:1) | Glycerol 3-phosphate + cis-octadec-11-enoyl-[acyl-carrier protein] (n-C18:1) => 1-octadec-11-enoyl-sn-glycerol 3-phosphate + acyl carrier protein | cytosol | 2.3.1.15 | (WP_001272796.1 or ECFRIK1985_RS28035) or (ECFRIK1985_RS22480 and ECFRIK1985_RS08890) | -
1-octadec-7-enoyl-sn-glycerol 3-phosphate O-acyltransferase (n-C18:1) | 1-octadec-11-enoyl-sn-glycerol 3-phosphate + cis-octadec-11-enoyl-[acyl-carrier protein] (n-C18:1) => acyl carrier protein + 1,2-dioctadec-11-enoyl-sn-glycerol 3-phosphate | cytosol | 2.3.1.51 | WP_000965712.1 or WP_001412666.1 or ECFRIK1985_RS22270 | -
CDP-diacylglycerol synthetase (n-C18:1) | CTP + H+ + 1,2-dioctadec-11-enoyl-sn-glycerol 3-phosphate => CDP-1,2-dioctadec-11-enoylglycerol + Diphosphate | cytosol | 2.7.7.41 | WP_000890958.1 or ECFRIK1985_RS02045 or ECFRIK1985_RS11710 or WP_000922446.1 | -
CDP-Diacylglycerol pyrophostatase (n-C18:1) | CDP-1,2-dioctadec-11-enoylglycerol + H2O => CMP + 2 H+ + 1,2-dioctadec-11-enoyl-sn-glycerol 3-phosphate | cytosol | 3.6.1.26 | WP_000708998.1 or ECFRIK1985_RS27345 | -
Phosphatidylglycerol synthase (n-C18:1) | CDP-1,2-dioctadec-11-enoylglycerol + Glycerol 3-phosphate => CMP + H+ + Phosphatidylglycerophosphate (dioctadec-11-enoyl, n-C18:1) | cytosol | 2.7.8.5 | WP_001160187.1 or ECFRIK1985_RS11705 or ECFRIK1985_RS15020 | -
phosphatidylglycerol phosphate phosphatase (n-C18:1) | H2O + Phosphatidylglycerophosphate (dioctadec-11-enoyl, n-C18:1) => Phosphatidylglycerol (dioctadec-11-enoyl, n-C18:1) + phosphate | cytosol | 3.1.3.27 | (ECFRIK1985_RS03720 or WP_000154043.1) or (WP_001256538.1 or ECFRIK1985_RS11085) | -
Phosphatidylserine syntase (n-C18:1) | CDP-1,2-dioctadec-11-enoylglycerol + L-serine => CMP + H+ + phosphatidylserine (dioctadec-11-enoyl, n-C18:1) | cytosol | 2.7.8.8 | ECFRIK1985_RS19915 | -
Phosphatidylserine decarboxylase (n-C18:1) | H+ + phosphatidylserine (dioctadec-11-enoyl, n-C18:1) => CO2 + phosphatidylethanolamine (dioctadec-11-enoyl, n-C18:1) | cytosol | 4.1.1.65 | ECFRIK1985_RS28740 | -
Lysophospholipase L1 (2-acylglycerophosphotidate, n-C18:1) | 1-octadec-11-enoyl-sn-glycerol 3-phosphate + H2O => Glycerol 3-phosphate + H+ + octadecenoate (n-C18:1) | cytosol | 3.1.1.5 | WP_000487652.1 or ECFRIK1985_RS26855 | -
anteisopentadecanoyl-glycerol-3-phosphate O-acyltransferase | fa4coa,Anteiso-C15:0 CoA Anteisopentadecanoyl-CoA + Glycerol 3-phosphate + H+ => 1-anteisopentadecanoyl-sn-glycerol 3-phosphate (12-methyl-tetradecanoyl, anteiso-C15) + CoA | cytosol | 2.3.1.15 | (WP_001272796.1 or ECFRIK1985_RS28035) or (ECFRIK1985_RS08890 and ECFRIK1985_RS22480) | -
anteisopentadecanoyl-1-acylglycerol-3-phosphate O-acyltransferase | 1-anteisopentadecanoyl-sn-glycerol 3-phosphate (12-methyl-tetradecanoyl, anteiso-C15) + fa4coa,Anteiso-C15:0 CoA Anteisopentadecanoyl-CoA => CoA + H+ + 1,2-dianteisopentadecanoyl-sn-glycerol 3-phosphate (12-methyl-tetradecanoyl, anteiso-C15) | cytosol | 2.3.1.51 | WP_000965712.1 or WP_001412666.1 or ECFRIK1985_RS22270 | -
anteisopentadecanoyl-phosphatidate cytidylyltransferase | CTP + H+ + 1,2-dianteisopentadecanoyl-sn-glycerol 3-phosphate (12-methyl-tetradecanoyl, anteiso-C15) => CDP-1,2-dianteisopentadecanoylglycerol (12-methyl-tetradecanoyl, anteiso-C15) + Diphosphate | cytosol | 2.7.7.41 | ECFRIK1985_RS02045 or WP_000922446.1 or ECFRIK1985_RS11710 or WP_000890958.1 | -
anteisopentadecanoyl-CDPdiacylglycerolsn-glycerol-3-phosphate 3-phosphatidyltransferase | CDP-1,2-dianteisopentadecanoylglycerol (12-methyl-tetradecanoyl, anteiso-C15) + Glycerol 3-phosphate => CMP + H+ + Phosphatidylglycerophosphate (12-methyl-tetradecanoyl, anteiso-C15) | cytosol | 2.7.8.5 | WP_001160187.1 or ECFRIK1985_RS15020 or ECFRIK1985_RS11705 | -
anteisopentadecanoyl-Phosphatidylglycerophosphate phosphohydrolase | H2O + Phosphatidylglycerophosphate (12-methyl-tetradecanoyl, anteiso-C15) => Phosphatidylglycerol (12-methyl-tetradecanoyl, anteiso-C15) + phosphate | cytosol | 3.1.3.27 | (ECFRIK1985_RS03720 or WP_000154043.1) or (WP_001256538.1 or ECFRIK1985_RS11085) | -
anteisopentadecanoyl-CDPdiacylglycerol-serine O-phosphatidyltransferase | CDP-1,2-dianteisopentadecanoylglycerol (12-methyl-tetradecanoyl, anteiso-C15) + L-serine => CMP + H+ + Phosphatidylserine (12-methyl-tetradecanoyl, anteiso-C15) | cytosol | 2.7.8.8 | ECFRIK1985_RS19915 | -
anteisopentadecanoyl-phosphatidylserine decarboxylase | H+ + Phosphatidylserine (12-methyl-tetradecanoyl, anteiso-C15) => CO2 + Phosphatidylethanolamine (12-methyl-tetradecanoyl, anteiso-C15) | cytosol | 4.1.1.65 | ECFRIK1985_RS28740 | -
anteisoheptadecanoyl-glycerol-3-phosphate O-acyltransferase | fa12coa,Anteiso-C17:0 CoA Anteisoheptadecanoyl-CoA + Glycerol 3-phosphate => 1-anteisoheptadecanoyl-sn-glycerol 3-phosphate (14-methyl-hexadecanoyl, anteiso-C17) + CoA | cytosol | 2.3.1.15 | (WP_001272796.1 or ECFRIK1985_RS28035) or (ECFRIK1985_RS22480 and ECFRIK1985_RS08890) | -
anteisoheptadecanoyl-1-acylglycerol-3-phosphate O-acyltransferase | 1-anteisoheptadecanoyl-sn-glycerol 3-phosphate (14-methyl-hexadecanoyl, anteiso-C17) + fa12coa,Anteiso-C17:0 CoA Anteisoheptadecanoyl-CoA => CoA + 1,2-dianteisoheptadecanoyl-sn-glycerol 3-phosphate (14-methyl-hexadecanoyl, anteiso-C17) | cytosol | 2.3.1.51 | WP_001412666.1 or WP_000965712.1 or ECFRIK1985_RS22270 | -
anteisoheptadecanoyl-phosphatidate cytidylyltransferase | CTP + H+ + 1,2-dianteisoheptadecanoyl-sn-glycerol 3-phosphate (14-methyl-hexadecanoyl, anteiso-C17) => CDP-1,2-dianteisoheptadecanoylglycerol (14-methyl-hexadecanoyl, anteiso-C17) + Diphosphate | cytosol | 2.7.7.41 | ECFRIK1985_RS02045 or WP_000922446.1 or ECFRIK1985_RS11710 or WP_000890958.1 | -
anteisoheptadecanoyl-CDPdiacylglycerolsn-glycerol-3-phosphate 3-phosphatidyltransferase | CDP-1,2-dianteisoheptadecanoylglycerol (14-methyl-hexadecanoyl, anteiso-C17) + Glycerol 3-phosphate => CMP + H+ + Phosphatidylglycerophosphate (14-methyl-hexadecanoyl, anteiso-C17) | cytosol | 2.7.8.5 | WP_001160187.1 or ECFRIK1985_RS11705 or ECFRIK1985_RS15020 | -
anteisoheptadecanoyl-Phosphatidylglycerophosphate phosphohydrolase | H2O + Phosphatidylglycerophosphate (14-methyl-hexadecanoyl, anteiso-C17) => Phosphatidylglycerol (14-methyl-hexadecanoyl, anteiso-C17) + phosphate | cytosol | 3.1.3.27 | (WP_000154043.1 or ECFRIK1985_RS03720) or (ECFRIK1985_RS11085 or WP_001256538.1) | -
anteisoheptadecanoyl-CDPdiacylglycerol-serine O-phosphatidyltransferase | CDP-1,2-dianteisoheptadecanoylglycerol (14-methyl-hexadecanoyl, anteiso-C17) + L-serine => CMP + H+ + Phosphatidylserine (14-methyl-hexadecanoyl, anteiso-C17) | cytosol | 2.7.8.8 | ECFRIK1985_RS19915 | -

Subsystem: Glycerophospholipid metabolism